A KEGG organism pathway
Organism: Buchnera aphidicola Ua (Uroleucon ambrosiae) (Prokaryotes > Bacteria > Enterobacteria > Buchnera)
Projected from a reference pathway through KEGG orthologs, so not all of it need apply to this organism.

Reactions
* D-Glucose 6-phosphate <=> D-Fructose 6-phosphate (R00771, EC 5.3.1.9). Catalysed by glucose-6-phosphate isomerase: pgi (BUAMB_546).
* alpha,alpha-Trehalose => alpha,alpha'-Trehalose 6-phosphate. alpha,alpha-Trehalose + Protein N(pi)-phospho-L-histidine <=> alpha,alpha'-Trehalose 6-phosphate + Protein histidine (R02780, EC 2.7.1.201). Catalysed by sugar PTS system EIIA component: crr (BUAMB_059).
* Maltose => Maltose 6'-phosphate. Protein N(pi)-phospho-L-histidine + Maltose <=> Protein histidine + Maltose 6'-phosphate (R04111, EC 2.7.1.208). Catalysed by sugar PTS system EIIA component: crr.

Name of this pathway: Starch and sucrose metabolism - Buchnera aphidicola Ua (Uroleucon ambrosiae)
KEGG pathway buh00500
Class: Metabolism > Carbohydrate metabolism
